One subsystem of Model Exported from COBRA Toolbox (emilpaulitz/PCM), a genome-scale metabolic model of an organism or community that the file does not name: 8 reactions and 4 genes.

1. prephenate hydro-lyase (decarboxylating; phenylpyruvate-forming), EC 4.2.1.91, 4.2.1.51
   H+, proton + Prephenate + 64.8142 prot_G00396 -> H2O, water + Phenylpyruvate + CO2, carbon dioxide  (chloroplast)
   Genes: ATZin9_1G17080

2. prephenate hydro-lyase (decarboxylating; phenylpyruvate-forming) (reversible), EC 4.2.1.91, 4.2.1.51
   H2O, water + Phenylpyruvate + CO2, carbon dioxide + 1.70005 prot_G00396 -> H+, proton + Prephenate  (chloroplast)
   Genes: ATZin9_1G17080

3. prephenate hydro-lyase (decarboxylating; phenylpyruvate-forming), EC 4.2.1.91, 4.2.1.51
   H+, proton + Prephenate + 66.7292 prot_G00446 -> H2O, water + Phenylpyruvate + CO2, carbon dioxide  (chloroplast)
   Genes: ATZin9_2G28340

4. prephenate hydro-lyase (decarboxylating; phenylpyruvate-forming) (reversible), EC 4.2.1.91, 4.2.1.51
   H2O, water + Phenylpyruvate + CO2, carbon dioxide + 1.75027 prot_G00446 -> H+, proton + Prephenate  (chloroplast)
   Genes: ATZin9_2G28340

5. prephenate hydro-lyase (decarboxylating; phenylpyruvate-forming), EC 4.2.1.91, 4.2.1.51
   H+, proton + Prephenate + 61.1389 prot_G00823 -> H2O, water + Phenylpyruvate + CO2, carbon dioxide  (chloroplast)
   Genes: ATZin9_3G16950

6. prephenate hydro-lyase (decarboxylating; phenylpyruvate-forming) (reversible), EC 4.2.1.91, 4.2.1.51
   H2O, water + Phenylpyruvate + CO2, carbon dioxide + 1.60364 prot_G00823 -> H+, proton + Prephenate  (chloroplast)
   Genes: ATZin9_3G16950

7. prephenate hydro-lyase (decarboxylating; phenylpyruvate-forming), EC 4.2.1.91, 4.2.1.51
   H+, proton + Prephenate + 66.3941 prot_G01517 -> H2O, water + Phenylpyruvate + CO2, carbon dioxide  (chloroplast)
   Genes: ATZin9_5G29300

8. prephenate hydro-lyase (decarboxylating; phenylpyruvate-forming) (reversible), EC 4.2.1.91, 4.2.1.51
   H2O, water + Phenylpyruvate + CO2, carbon dioxide + 1.74148 prot_G01517 -> H+, proton + Prephenate  (chloroplast)
   Genes: ATZin9_5G29300

Genes: ATZin9_1G17080, ATZin9_2G28340, ATZin9_3G16950, ATZin9_5G29300

Subsystem: MetaCyc:L-phenylalanine biosynthesis III (cytosolic, plants)